Nucleotide Salvage Pathway in Escherichia coli str. K-12 substr. MG1655
Subsystem of m9-EX_glc__D_e:10.0-EX_o2_e:0.0Context_Model (extrevaro/e-merlin), a genome-scale metabolic model of Escherichia coli str. K-12 substr. MG1655. It holds 68 reactions and 48 genes.
The model file names no subsystems; reactions are grouped by the subsystem or pathway that their identifiers have in BiGG, VMH, KEGG or MetaCyc, so a group may be only a fragment of its pathway.

1. Adenylate kinase (ADK1), EC 2.7.4.3
   AMP C10H12N5O7P + ATP C10H12N5O13P3 <-> 2 ADP C10H12N5O10P2  (cytosol)
   Genes: adk [b0474]

2. ADPribose diphosphatase (ADPRDP), EC 3.6.1.13
   ADPribose C15H21N5O14P2 + H2O -> AMP C10H12N5O7P + 2 H+ + Alpha-D-Ribose 5-phosphate  (cytosol)
   Genes: nudF [b3034] or nudE [b3397]

3. Adenine phosphoribosyltransferase (ADPT), EC 2.4.2.7, 2.4.2.8
   Adenine + 5-Phospho-alpha-D-ribose 1-diphosphate -> AMP C10H12N5O7P + Diphosphate  (cytosol)
   Genes: apt [b0469]

4. Cytidine deaminase (CYTD), EC 3.5.4.5
   Cytidine + H+ + H2O -> Ammonium + Uridine  (cytosol)
   Genes: cdd [b2143]

5. Pyrimidine-nucleoside phosphorylase (uracil) (PYNP2r), EC 2.4.2.2, 2.4.2.3
   Phosphate + Uridine <-> Uracil + Alpha-D-Ribose 1-phosphate  (cytosol)
   Genes: udp [b3831]

6. Purine-nucleoside phosphorylase (Guanosine) (PUNP3), EC 2.4.2.1, 2.4.2.15
   Guanosine + Phosphate <-> Guanine + Alpha-D-Ribose 1-phosphate  (cytosol)
   Genes: xapA [b2407] or deoD [b4384]

7. Guanine phosphoribosyltransferase (GUAPRT), EC 2.4.2.22, 2.4.2.7, 2.4.2.8
   Guanine + 5-Phospho-alpha-D-ribose 1-diphosphate -> GMP C10H12N5O8P + Diphosphate  (cytosol)
   Genes: hpt [b0125] or gpt [b0238]

8. Guanylate kinase (GMP:ATP) (GK1), EC 2.7.4.8
   ATP C10H12N5O13P3 + GMP C10H12N5O8P <-> ADP C10H12N5O10P2 + GDP C10H12N5O11P2  (cytosol)
   Genes: gmk [b3648]

9. Purine-nucleoside phosphorylase (Deoxyguanosine) (PUNP4), EC 2.4.2.1, 2.4.2.4
   Deoxyguanosine + Phosphate <-> 2-Deoxy-D-ribose 1-phosphate + Guanine  (cytosol)
   Genes: xapA [b2407] or deoD [b4384]

10. Deoxyuridine phosphorylase (DURIPP), EC 2.4.2.1, 2.4.2.2, 2.4.2.3
   Deoxyuridine + Phosphate <-> 2-Deoxy-D-ribose 1-phosphate + Uracil  (cytosol)
   Genes: deoA [b4382] or deoD [b4384]

11. Thymidine phosphorylase (TMDPP), EC 2.4.2.2, 2.4.2.4
   Phosphate + Thymidine C10H14N2O5 <-> 2-Deoxy-D-ribose 1-phosphate + Thymine C5H6N2O2  (cytosol)
   Genes: deoA [b4382]

12. Deoxyguanylate kinase (dGMP:ATP) (DGK1), EC 2.7.4.12, 2.7.4.13, 2.7.4.8
   ATP C10H12N5O13P3 + DGMP C10H12N5O7P <-> ADP C10H12N5O10P2 + DGDP C10H12N5O10P2  (cytosol)
   Genes: gmk [b3648]

13. Nucleoside-diphosphate kinase (ATP:dGDP) (NDPK5), EC 2.7.4.6
   ATP C10H12N5O13P3 + DGDP C10H12N5O10P2 <-> ADP C10H12N5O10P2 + DGTP C10H12N5O13P3  (cytosol)
   Genes: adk [b0474] or ndk [b2518]

14. Nucleoside triphosphate tripolyhydrolase (NTPTP1), EC 3.1.5.1
   DGTP C10H12N5O13P3 + H2O -> Deoxyguanosine + Inorganic triphosphate  (cytosol)
   Genes: dgt [b0160]

15. Hypoxanthine phosphoribosyltransferase (Hypoxanthine) (HXPRT), EC 2.4.2.8
   Hypoxanthine + 5-Phospho-alpha-D-ribose 1-diphosphate -> IMP C10H11N4O8P + Diphosphate  (cytosol)
   Genes: hpt [b0125] or gpt [b0238]

16. Malonic semialdehyde reductase (MSAR), EC 1.1.1.-, 1.1.1.298
   H+ + Malonate semialdehyde + NADPH -> 3-Hydroxypropanoate + NADP+  (cytosol)
   Genes: rutE [b1008] or ydfG [b1539]

17. Nicotinate-nucleotide adenylyltransferase (NNATr), EC 2.7.7.1, 2.7.7.18
   ATP C10H12N5O13P3 + H+ + Nicotinate D-ribonucleotide <-> Deamino-NAD+ + Diphosphate  (cytosol)
   Genes: nadD [b0639]

18. Nucleoside-diphosphate kinase (ATP:GDP) (NDPK1), EC 2.7.4.6
   ATP C10H12N5O13P3 + GDP C10H12N5O11P2 <-> ADP C10H12N5O10P2 + GTP C10H12N5O14P3  (cytosol)
   Genes: adk [b0474] or ndk [b2518]

19. 5'-nucleotidase (XMP) (NTD10pp), EC 3.1.3.5
   H2O + Xanthosine 5'-phosphate -> Phosphate + Xanthosine  (periplasm)
   Genes: ushA [b0480] or aphA [b4055]

20. 5'-nucleotidase (IMP) (NTD11pp), EC 3.1.3.5, 3.1.3.99
   H2O + IMP C10H11N4O8P -> Inosine + Phosphate  (periplasm)
   Genes: ushA [b0480] or aphA [b4055]

21. 5'-nucleotidase (dIMP) (NTD12)
   DIMP C10H12N4O7P + H2O -> Deoxyinosine + Phosphate  (cytosol)
   Genes: yfbR [b2291] or umpG [b2744]

22. 5'-nucleotidase (dIMP) (periplasm) (NTD12pp)
   DIMP C10H12N4O7P + H2O -> Deoxyinosine + Phosphate  (periplasm)
   Genes: ushA [b0480] or aphA [b4055]

23. 5'-nucleotidase (dUMP) (NTD1pp), EC 3.1.3.5, 3.1.3.89
   DUMP C9H11N2O8P + H2O -> Deoxyuridine + Phosphate  (periplasm)
   Genes: ushA [b0480] or aphA [b4055]

24. 5'-nucleotidase (UMP) (NTD2pp), EC 3.1.3.5
   H2O + UMP C9H11N2O9P -> Phosphate + Uridine  (periplasm)
   Genes: ushA [b0480] or aphA [b4055]

25. 5'-nucleotidase (dCMP) (NTD3pp), EC 3.1.3.5, 3.1.3.89
   DCMP C9H12N3O7P + H2O -> Deoxycytidine + Phosphate  (periplasm)
   Genes: ushA [b0480] or aphA [b4055]

26. 5'-nucleotidase (CMP) (NTD4pp), EC 3.1.3.5, 3.1.3.91
   CMP C9H12N3O8P + H2O -> Cytidine + Phosphate  (periplasm)
   Genes: ushA [b0480] or aphA [b4055]

27. 5'-nucleotidase (GMP) (NTD9pp), EC 3.1.3.5
   GMP C10H12N5O8P + H2O -> Guanosine + Phosphate  (periplasm)
   Genes: ushA [b0480] or aphA [b4055]

28. Nucleoside-triphosphatase (ITP) (NTP10), EC 3.6.1, 3.6.1.5
   H2O + ITP C10H11N4O14P3 -> H+ + IDP C10H11N4O11P2 + Phosphate  (cytosol)
   Genes: rsgA [b4161] or yjjX [b4394]

29. 5'-nucleotidase (dTMP) (NTD5pp), EC 3.1.3.35, 3.1.3.5, 3.1.3.89
   DTMP C10H13N2O8P + H2O -> Thymidine C10H14N2O5 + Phosphate  (periplasm)
   Genes: ushA [b0480] or aphA [b4055]

30. Nucleoside-triphosphatase (dITP) (NTP11)
   DITP(4-) + H2O -> DIDP; 2'-deoxyinosine-5'-diphosphate(3-) + H+ + Phosphate  (cytosol)
   Genes: yjjX [b4394]

31. Nucleoside-triphosphatase (XTP) (NTP12), EC 3.6.1
   H2O + XTP -> H+ + Phosphate + XDP  (cytosol)
   Genes: yjjX [b4394]

32. 5'-nucleotidase (dAMP) (NTD6pp), EC 3.1.3.5, 3.1.3.89
   DAMP C10H12N5O6P + H2O -> Deoxyadenosine + Phosphate  (periplasm)
   Genes: ushA [b0480] or aphA [b4055]

33. Nucleoside-triphosphatase (GTP) (NTP3), EC 3.6.1.15, 3.6.1.5, 3.6.5.1
   GTP C10H12N5O14P3 + H2O -> GDP C10H12N5O11P2 + H+ + Phosphate  (cytosol)
   Genes: rsgA [b4161]

34. Nucleoside-triphosphatase (GTP) (periplasm) (NTP3pp), EC 3.6.1.15, 3.6.1.5, 3.6.5.1
   GTP C10H12N5O14P3 + H2O -> GDP C10H12N5O11P2 + H+ + Phosphate  (periplasm)
   Genes: appA [b0980]

35. 5'-nucleotidase (AMP) (NTD7pp), EC 3.1.3.5
   AMP C10H12N5O7P + H2O -> Adenosine + Phosphate  (periplasm)
   Genes: ushA [b0480] or aphA [b4055]

36. 5'-nucleotidase (dGMP) (NTD8), EC 3.1.3.5, 3.1.3.89
   DGMP C10H12N5O7P + H2O -> Deoxyguanosine + Phosphate  (cytosol)
   Genes: yfbR [b2291] or umpG [b2744]

37. 5'-nucleotidase (dGMP) (NTD8pp), EC 3.1.3.5, 3.1.3.89
   DGMP C10H12N5O7P + H2O -> Deoxyguanosine + Phosphate  (periplasm)
   Genes: ushA [b0480] or aphA [b4055]

38. Nucleoside triphosphate tripolyhydrolase (NTPTP2)
   GTP C10H12N5O14P3 + H2O -> Guanosine + Inorganic triphosphate  (cytosol)
   Genes: dgt [b0160]

39. Guanosine kinase (GSNK), EC 2.7.1.73
   ATP C10H12N5O13P3 + Guanosine -> ADP C10H12N5O10P2 + GMP C10H12N5O8P + H+  (cytosol)
   Genes: gsk [b0477]

40. UMP kinase (UMPK), EC 2.7.4.14, 2.7.4.22, 2.7.4.4
   ATP C10H12N5O13P3 + UMP C9H11N2O9P <-> ADP C10H12N5O10P2 + UDP C9H11N2O12P2  (cytosol)
   Genes: pyrH [b0171] or cmk [b0910]

41. Nucleoside-diphosphate kinase (ATP:UDP) (NDPK2), EC 2.7.4.6
   ATP C10H12N5O13P3 + UDP C9H11N2O12P2 <-> ADP C10H12N5O10P2 + UTP C9H11N2O15P3  (cytosol)
   Genes: adk [b0474] or ndk [b2518]

42. Ribonucleoside-triphosphate reductase (UTP) (flavodoxin) (RNTR4c2)
   2 Flavodoxin reduced + 2 H+ + UTP C9H11N2O15P3 -> 2 Flavodoxin semi oxidized + DUTP C9H11N2O14P3 + H2O  (cytosol)
   Genes: (fldA [b0684] and nrdD [b4238]) or (fldB [b2895] and nrdD [b4238]) or (fldA [b0684] and fpr [b3924] and nrdG [b4237] and nrdD [b4238]) or (fldB [b2895] and fpr [b3924] and nrdG [b4237] and nrdD [b4238])

43. DUTP diphosphatase (DUTPDP), EC 3.6.1.-, 3.6.1.23, 3.6.1.9
   DUTP C9H11N2O14P3 + H2O -> DUMP C9H11N2O8P + H+ + Diphosphate  (cytosol)
   Genes: nudI [b2251] or dut [b3640]

44. 5'-nucleotidase (dUMP) (NTD1), EC 3.1.3.5, 3.1.3.89
   DUMP C9H11N2O8P + H2O -> Deoxyuridine + Phosphate  (cytosol)
   Genes: yfbR [b2291] or umpG [b2744] or yjjG [b4374]

45. Deoxyuridine kinase (ATP:Deoxyuridine) (DURIK1), EC 2.7.1.145, 2.7.1.21
   ATP C10H12N5O13P3 + Deoxyuridine -> ADP C10H12N5O10P2 + DUMP C9H11N2O8P + H+  (cytosol)
   Genes: tdk [b1238]

46. Thymidylate synthase (TMDS), EC 2.1.1.45
   DUMP C9H11N2O8P + 5,10-Methylenetetrahydrofolate -> 7,8-Dihydrofolate + DTMP C10H13N2O8P  (cytosol)
   Genes: thyA [b2827]

47. DTMP kinase (DTMPK), EC 2.7.4.12, 2.7.4.13, 2.7.4.9
   ATP C10H12N5O13P3 + DTMP C10H13N2O8P <-> ADP C10H12N5O10P2 + DTDP C10H13N2O11P2  (cytosol)
   Genes: tmk [b1098]

48. Nucleoside-diphosphate kinase (ATP:dTDP) (NDPK4), EC 2.7.4.6
   ATP C10H12N5O13P3 + DTDP C10H13N2O11P2 <-> ADP C10H12N5O10P2 + DTTP C10H13N2O14P3  (cytosol)
   Genes: adk [b0474] or ndk [b2518]

49. 5'-nucleotidase (dTMP) (NTD5), EC 3.1.3.35, 3.1.3.5, 3.1.3.89
   DTMP C10H13N2O8P + H2O -> Phosphate + Thymidine C10H14N2O5  (cytosol)
   Genes: yfbR [b2291] or umpG [b2744] or yjjG [b4374]

50. Thymidine kinase (ATP:thymidine) (TMDK1), EC 2.7.1.145, 2.7.1.21
   ATP C10H12N5O13P3 + Thymidine C10H14N2O5 -> ADP C10H12N5O10P2 + DTMP C10H13N2O8P + H+  (cytosol)
   Genes: tdk [b1238]

51. Ribonucleoside-diphosphate reductase (UDP) (glutaredoxin) (RNDR4b)
   Glutaredoxin (reduced) + UDP C9H11N2O12P2 -> DUDP C9H11N2O11P2 + Glutaredoxin (oxidized) + H2O  (cytosol)
   Genes: (grxA [b0849] and nrdE [b2675] and nrdF [b2676]) or (grxB [b1064] and nrdE [b2675] and nrdF [b2676]) or (grxD [b1654] and nrdE [b2675] and nrdF [b2676]) or (nrdE [b2675] and nrdF [b2676] and grxC [b3610])

52. Ribonucleoside-diphosphate reductase (ADP) (glutaredoxin) (RNDR1b)
   ADP C10H12N5O10P2 + Glutaredoxin (reduced) -> DADP C10H12N5O9P2 + Glutaredoxin (oxidized) + H2O  (cytosol)
   Genes: (grxA [b0849] and nrdE [b2675] and nrdF [b2676]) or (grxB [b1064] and nrdE [b2675] and nrdF [b2676]) or (grxD [b1654] and nrdE [b2675] and nrdF [b2676]) or (nrdE [b2675] and nrdF [b2676] and grxC [b3610])

53. Ribonucleoside-diphosphate reductase (GDP) (glutaredoxin) (RNDR2b)
   GDP C10H12N5O11P2 + Glutaredoxin (reduced) -> DGDP C10H12N5O10P2 + Glutaredoxin (oxidized) + H2O  (cytosol)
   Genes: (grxA [b0849] and nrdE [b2675] and nrdF [b2676]) or (grxB [b1064] and nrdE [b2675] and nrdF [b2676]) or (grxD [b1654] and nrdE [b2675] and nrdF [b2676]) or (nrdE [b2675] and nrdF [b2676] and grxC [b3610])

54. Ribonucleoside-triphosphate reductase (ATP) (flavodoxin) (RNTR1c2)
   ATP C10H12N5O13P3 + 2 Flavodoxin reduced + 2 H+ -> 2 Flavodoxin semi oxidized + DATP C10H12N5O12P3 + H2O  (cytosol)
   Genes: (fldA [b0684] and nrdD [b4238]) or (fldB [b2895] and nrdD [b4238]) or (fldA [b0684] and fpr [b3924] and nrdG [b4237] and nrdD [b4238]) or (fldB [b2895] and fpr [b3924] and nrdG [b4237] and nrdD [b4238])

55. Nucleoside triphosphate pyrophosphorylase (datp) (NTPP5), EC 3.6.1.19, 3.6.1.9
   DATP C10H12N5O12P3 + H2O -> DAMP C10H12N5O6P + H+ + Diphosphate  (cytosol)
   Genes: nudB [b1865] or mazG [b2781]

56. 5'-nucleotidase (dAMP) (NTD6), EC 3.1.3.5, 3.1.3.89
   DAMP C10H12N5O6P + H2O -> Deoxyadenosine + Phosphate  (cytosol)
   Genes: yfbR [b2291] or umpG [b2744]

57. Ribonucleoside-triphosphate reductase (GTP) (flavodoxin) (RNTR2c2)
   2 Flavodoxin reduced + GTP C10H12N5O14P3 + 2 H+ -> 2 Flavodoxin semi oxidized + DGTP C10H12N5O13P3 + H2O  (cytosol)
   Genes: (fldA [b0684] and nrdD [b4238]) or (fldB [b2895] and nrdD [b4238]) or (fldA [b0684] and fpr [b3924] and nrdG [b4237] and nrdD [b4238]) or (fldB [b2895] and fpr [b3924] and nrdG [b4237] and nrdD [b4238])

58. Cytidylate kinase (CMP) (CYTK1), EC 2.7.4.14, 2.7.4.25
   ATP C10H12N5O13P3 + CMP C9H12N3O8P <-> ADP C10H12N5O10P2 + CDP C9H12N3O11P2  (cytosol)
   Genes: cmk [b0910]

59. Nucleoside-diphosphate kinase (ATP:CDP) (NDPK3), EC 2.7.4.6
   ATP C10H12N5O13P3 + CDP C9H12N3O11P2 <-> ADP C10H12N5O10P2 + CTP C9H12N3O14P3  (cytosol)
   Genes: adk [b0474] or ndk [b2518]

60. Nucleoside-triphosphatase (CTP) (NTP5), EC 3.6.1.15, 3.6.1.5
   CTP C9H12N3O14P3 + H2O -> CDP C9H12N3O11P2 + H+ + Phosphate  (cytosol)
   Genes: rsgA [b4161]

61. Ribonucleoside-diphosphate reductase (CDP) (glutaredoxin) (RNDR3b)
   CDP C9H12N3O11P2 + Glutaredoxin (reduced) -> DCDP C9H12N3O10P2 + Glutaredoxin (oxidized) + H2O  (cytosol)
   Genes: (grxA [b0849] and nrdE [b2675] and nrdF [b2676]) or (grxB [b1064] and nrdE [b2675] and nrdF [b2676]) or (grxD [b1654] and nrdE [b2675] and nrdF [b2676]) or (nrdE [b2675] and nrdF [b2676] and grxC [b3610])

62. Cytidylate kinase (dCMP) (CYTK2), EC 2.7.4.13, 2.7.4.14, 2.7.4.25
   ATP C10H12N5O13P3 + DCMP C9H12N3O7P <-> ADP C10H12N5O10P2 + DCDP C9H12N3O10P2  (cytosol)
   Genes: cmk [b0910]

63. Nucleoside triphosphate pyrophosphorylase (ctp) (NTPP4), EC 3.6.1.65, 3.6.1.8, 3.6.1.9
   CTP C9H12N3O14P3 + H2O -> CMP C9H12N3O8P + H+ + Diphosphate  (cytosol)
   Genes: nudG [b1759] or mazG [b2781]

64. Ribonucleoside-triphosphate reductase (CTP) (flavodoxin) (RNTR3c2)
   CTP C9H12N3O14P3 + 2 Flavodoxin reduced + 2 H+ -> 2 Flavodoxin semi oxidized + DCTP C9H12N3O13P3 + H2O  (cytosol)
   Genes: (fldA [b0684] and nrdD [b4238]) or (fldB [b2895] and nrdD [b4238]) or (fldA [b0684] and fpr [b3924] and nrdG [b4237] and nrdD [b4238]) or (fldB [b2895] and fpr [b3924] and nrdG [b4237] and nrdD [b4238])

65. DCTP deaminase (DCTPD), EC 3.5.4.13
   DCTP C9H12N3O13P3 + H+ + H2O -> DUTP C9H11N2O14P3 + Ammonium  (cytosol)
   Genes: dcd [b2065]

66. Nucleoside triphosphate pyrophosphorylase (dctp) (NTPP3), EC 3.6.1.12, 3.6.1.65, 3.6.1.9
   DCTP C9H12N3O13P3 + H2O -> DCMP C9H12N3O7P + H+ + Diphosphate  (cytosol)
   Genes: nudG [b1759] or nudI [b2251] or mazG [b2781]

67. 5'-nucleotidase (dCMP) (NTD3), EC 3.1.3.5, 3.1.3.89
   DCMP C9H12N3O7P + H2O -> Deoxycytidine + Phosphate  (cytosol)
   Genes: yfbR [b2291] or umpG [b2744]

68. Deoxycytidine deaminase (DCYTD), EC 3.5.4.5
   Deoxycytidine + H+ + H2O -> Deoxyuridine + Ammonium  (cytosol)
   Genes: cdd [b2143]